The Consensus Genome-Scale Metabolic Model of Yeast (SysBioChalmers/overflow): Nicotinate and nicotinamide metabolism
Organism: an organism or community that the file does not name
26 reactions and 24 genes.

1. 5'-nucleotidase (CMP) (r_0076), EC 3.1.3.-
   CMP + H2O -> cytidine + phosphate  (cytoplasm)
   Genes: COBRAProtein261 [PHM8] or COBRAProtein328 [SDT1]
   Evidence: PMID 11934891, 23670538

2. 5'-nucleotidase (IMP) (r_0077), EC 3.1.3.99
   H2O + IMP -> inosine + phosphate  (cytoplasm)
   Genes: COBRAProtein807 [ISN1]
   Evidence: PMID 12735798

3. inosine phosphorylase (r_0951), EC 2.4.2.1
   inosine + phosphate <-> alpha-D-ribose 1-phosphate(2-) + hypoxanthine  (cytoplasm)
   Genes: COBRAProtein615 [PNP1]
   Evidence: PMID 23670538

4. guanosine phosphorylase (r_0949), EC 2.4.2.1
   guanosine + phosphate <-> alpha-D-ribose 1-phosphate(2-) + guanine  (cytoplasm)
   Genes: COBRAProtein615 [PNP1]
   Evidence: PMID 23670538

5. 5'-nucleotidase (UMP) (r_0078), EC 3.1.3.-
   H2O + UMP -> phosphate + uridine  (cytoplasm)
   Genes: COBRAProtein261 [PHM8] or COBRAProtein328 [SDT1]
   Evidence: PMID 11934891, 23670538

6. uridine hydrolase (r_4045), EC 3.2.2.3
   H2O + uridine -> D-ribose + uracil  (cytoplasm)
   Genes: COBRAProtein217 [URH1]
   Evidence: PMID 23670538

7. NAD diphosphatase (r_0764), EC 3.6.1.22
   H2O + NAD -> AMP + 2 H+ + NMN  (peroxisome)
   Genes: COBRAProtein313 [NPY1]

8. NAD kinase (r_0765), EC 2.7.1.23, 2.7.1.86
   ATP + NAD -> ADP + H+ + NADP(+)  (cytoplasm)
   Genes: COBRAProtein244 [YEF1] or COBRAProtein497 [UTR1]
   Evidence: PMID 15978040

9. succinate-semialdehyde dehydrogenase (NADP) (r_1023), EC 1.2.1.16
   H2O + NADP(+) + succinic semialdehyde -> 2 H+ + NADPH + succinate  (cytoplasm)
   Genes: COBRAProtein35 [UGA2]
   Evidence: PMID 11031268

10. NAD kinase (r_0766), EC 2.7.1.23, 2.7.1.86
   ATP + NAD -> ADP + H+ + NADP(+)  (mitochondrion)
   Genes: COBRAProtein244 [YEF1] or COBRAProtein497 [UTR1] or COBRAProtein865 [POS5]
   Evidence: PMID 15978040

11. NAD nucleosidase nuclear (r_0767), EC 3.5.1.-
   H2O + NAD -> ADP-ribose + H+ + nicotinamide  (nucleus)
   Genes: COBRAProtein127 [SIR2] or COBRAProtein180 [HST4] or COBRAProtein775 [HST1] or COBRAProtein787 [HST3] or COBRAProtein841 [HST2]
   Evidence: PMID 17482543

12. NAD synthase (r_0769), EC 6.3.5.1
   ATP + deamido-NAD(+) + H2O + L-glutamine <-> AMP + diphosphate + H+ + L-glutamate + NAD  (nucleus)
   Genes: COBRAProtein410 [QNS1]
   Evidence: PMID 12771147

13. NADH kinase (r_0771), EC 2.7.1.23, 2.7.1.86
   ATP + NADH -> ADP + H+ + NADPH  (cytoplasm)
   Genes: COBRAProtein244 [YEF1] or COBRAProtein497 [UTR1]
   Evidence: PMID 15978040

14. NADH kinase mitochondrial (r_0772), EC 2.7.1.23, 2.7.1.86
   ATP + NADH -> ADP + H+ + NADPH  (mitochondrion)
   Genes: COBRAProtein244 [YEF1] or COBRAProtein497 [UTR1] or COBRAProtein865 [POS5]
   Evidence: PMID 15978040

15. NAPRtase (r_0775), EC 6.3.4.21
   H+ + nicotinate + PRPP -> diphosphate + nicotinic acid D-ribonucleotide  (mitochondrion)
   Genes: COBRAProtein818 [NPT1]

16. nicotinamide-nucleotide adenylyltransferase (r_0784), EC 2.7.7.1, 2.7.7.18
   ATP + H+ + NMN -> diphosphate + NAD  (nucleus)
   Genes: COBRAProtein336 [NMA2] or COBRAProtein632 [NMA1]
   Evidence: PMID 15078171

17. nicotinate-nucleotide diphosphorylase (carboxylating) (r_0786), EC 2.4.2.19
   2 H+ + PRPP + quinolinate -> CO2 + diphosphate + nicotinic acid D-ribonucleotide  (cytoplasm)
   Genes: COBRAProtein301 [BNA6]

18. nicotinate-nucleotide adenylyltransferase (r_0785), EC 2.7.7.1, 2.7.7.18
   ATP + H+ + nicotinic acid D-ribonucleotide -> deamido-NAD(+) + diphosphate  (cytoplasm)
   Genes: COBRAProtein336 [NMA2] or COBRAProtein632 [NMA1]
   Evidence: PMID 15078171

19. NAD synthase (r_0768), EC 6.3.5.1
   ATP + deamido-NAD(+) + H2O + L-glutamine -> AMP + diphosphate + H+ + L-glutamate + NAD  (cytoplasm)
   Genes: COBRAProtein410 [QNS1]
   Evidence: PMID 12771147

20. nicotinate-nucleotide diphosphorylase (carboxylating) (r_0787), EC 2.4.2.19
   2 H+ + PRPP + quinolinate -> CO2 + diphosphate + nicotinic acid D-ribonucleotide  (mitochondrion)
   Genes: COBRAProtein301 [BNA6]

21. purine-nucleoside phosphorylase (r_0943), EC 2.4.2.1, 2.4.2.28, 3.2.2.3
   nicotinamide ribose + phosphate -> alpha-D-ribose 1-phosphate(2-) + H+ + nicotinamide  (cytoplasm)
   Genes: COBRAProtein217 [URH1] and COBRAProtein584 [MEU1] and COBRAProtein615 [PNP1]
   Evidence: PMID 17482543

22. nicotinamidase (r_0781), EC 3.5.1.19
   H2O + nicotinamide -> ammonium + nicotinate  (cytoplasm)
   Genes: COBRAProtein308 [PNC1]

23. NAPRtase (r_0774), EC 6.3.4.21
   H+ + nicotinate + PRPP -> diphosphate + nicotinic acid D-ribonucleotide  (cytoplasm)
   Genes: COBRAProtein818 [NPT1]

24. guanosine phosphorylase (r_0950), EC 2.4.2.1
   guanosine + phosphate <-> alpha-D-ribose 1-phosphate(2-) + guanine  (mitochondrion)
   Genes: COBRAProtein615 [PNP1]
   Evidence: PMID 23670538

25. ribosylnicotinamide kinase (r_0983), EC 2.7.1.173, 2.7.1.22
   ATP + nicotinamide ribose -> ADP + H+ + NMN  (cytoplasm)
   Genes: COBRAProtein728 [NRK1]
   Evidence: PMID 15137942

26. nicotinamide-nucleotide adenylyltransferase (r_0783), EC 2.7.7.1, 2.7.7.18
   ATP + H+ + NMN -> diphosphate + NAD  (cytoplasm)
   Genes: COBRAProtein946 [POF1] or COBRAProtein632 [NMA1]
   Evidence: PMID 15078171

Genes: COBRAProtein261, COBRAProtein328, COBRAProtein807, COBRAProtein313, COBRAProtein244, COBRAProtein497, COBRAProtein865, COBRAProtein127, COBRAProtein180, COBRAProtein775, COBRAProtein787, COBRAProtein841, COBRAProtein410, COBRAProtein818, COBRAProtein308, COBRAProtein946, COBRAProtein632, COBRAProtein336, COBRAProtein301, COBRAProtein217, COBRAProtein584, COBRAProtein615, COBRAProtein728, COBRAProtein35